KBase model GCF_000577895.1: Cofactor and Prosthetic Group Biosynthesis
Organism: Clostridium bornimense
5 reactions and 10 genes.
The model file names no subsystems; reactions are grouped by the subsystem or pathway that their identifiers have in BiGG, VMH, KEGG or MetaCyc, so a group may be only a fragment of its pathway.

reaction | equation | compartment | EC | gene rule | PMID
2C-methyl-D-erythritol 2,4 cyclodiphosphate dehydratase | NADH + H+ + 2-C-methyl-D-erythritol2-4-cyclodiphosphate → H2O + NAD + 1-Hydroxy-2-methyl-2-butenyl 4-diphosphate | cytosol | - | CM240_RS08445 | -
S-adenosylmethione:2-demethylmenaquinone methyltransferase | S-Adenosyl-L-methionine + 2-Demethylmenaquinone 8 → S-Adenosyl-homocysteine + H+ + Menaquinone 8 | cytosol | - | CM240_RS14625 and CM240_RS11105 | -
Cobalt-precorrin-2 C(20)-methyltransferase | S-Adenosyl-L-methionine + 2 H+ + Cobalt-precorrin 2 ⇌ S-Adenosyl-homocysteine + Cobalt-precorrin 3 | cytosol | 2.1.1.151 | CM240_RS02405 | -
thiazole phosphate synthesis | ATP + L-Tyrosine + L-Cysteine + 1-deoxy-D-xylulose5-phosphate → H2O + CO2 + PPi + AMP + L-Alanine + 2 H+ + 4-Methyl-5--2-phosphoethyl-thiazole + 4-Hydroxy-benzylalcohol | cytosol | - | CM240_RS11770 and CM240_RS11775 and CM240_RS14835 and CM240_RS06665 and CM240_RS09750 and CM240_RS06695 | -
4-amino-2-methyl-5-phosphomethylpyrimidine synthetase | H2O + NAD + AIR → NADH + 2 Formate + 4 H+ + 4-Amino-5-phosphomethyl-2-methylpyrimidine | cytosol | - | - | -